Pathway: Oxidative phosphorylation - Mycoplasmopsis californica HAZ160_1
KEGG pathway mcm00190
Organism: Mycoplasmopsis californica HAZ160_1 (Prokaryotes > Bacteria > Mycoplasmatota > Mycoplasmopsis)
Derived from the reference map by orthology, which does not show that the pathway is active here.
Only part of this genome's gene assignments is listed here.
Class: Metabolism > Energy metabolism

Genes
* ppa (MCAL160_1029): inorganic pyrophosphatase [K01507; EC 3.6.1.1]
* atpB (MCAL160_0346): F-type H+-transporting ATPase subunit a [K02108]
* atpF (MCAL160_0347): F-type H+-transporting ATPase subunit b [K02109]
* atpA (MCAL160_0349): F-type H+/Na+-transporting ATPase subunit alpha [K02111; EC 7.1.2.2, 7.2.2.1]
* atpA (MCAL160_0762): F-type H+/Na+-transporting ATPase subunit alpha [K02111; EC 7.1.2.2, 7.2.2.1]
* atpD (MCAL160_0353): F-type H+/Na+-transporting ATPase subunit beta [K02112; EC 7.1.2.2, 7.2.2.1]
* atpD (MCAL160_0765): F-type H+/Na+-transporting ATPase subunit beta [K02112; EC 7.1.2.2, 7.2.2.1]
* atpH (MCAL160_0348): F-type H+-transporting ATPase subunit delta [K02113]
* atpC (MCAL160_0354): F-type H+-transporting ATPase subunit epsilon [K02114]
* atpG (MCAL160_0351): F-type H+-transporting ATPase subunit gamma [K02115]
